A KEGG organism pathway
Organism: Burkholderia mallei BMQ (Prokaryotes > Bacteria > Betaproteobacteria > Burkholderia)
Projected from a reference pathway through KEGG orthologs, so not all of it need apply to this organism.

## Reaction sequence 1
1. Pyruvate => (S)-2-Acetolactate. (S)-2-Acetolactate + CO2 <=> 2 Pyruvate (R00226, EC 2.2.1.6). Catalysed by acetolactate synthase I/II/III large subunit: DM76_1097, ilvB (DM76_2574), DM76_4202, DM76_4892; acetolactate synthase I/III small subunit: ilvN (DM76_2575).
2. (S)-2-Acetolactate <=> 3-Hydroxy-3-methyl-2-oxobutanoic acid (R05071, EC 1.1.1.86). Catalysed by ketol-acid reductoisomerase: ilvC (DM76_2576).
3. 3-Hydroxy-3-methyl-2-oxobutanoic acid <=> (R)-2,3-Dihydroxy-3-methylbutanoate. (R)-2,3-Dihydroxy-3-methylbutanoate + NADP+ <=> 3-Hydroxy-3-methyl-2-oxobutanoic acid + NADPH + H+ (R04440, EC 1.1.1.86). Catalysed by ketol-acid reductoisomerase: ilvC.
* Alternative to steps 2-3: (S)-2-Acetolactate => (R)-2,3-Dihydroxy-3-methylbutanoate. (R)-2,3-Dihydroxy-3-methylbutanoate + NADP+ <=> (S)-2-Acetolactate + NADPH + H+ (R04439, EC 1.1.1.86). Catalysed by ketol-acid reductoisomerase: ilvC.
4. (R)-2,3-Dihydroxy-3-methylbutanoate => 3-Methyl-2-oxobutanoic acid. (R)-2,3-Dihydroxy-3-methylbutanoate <=> 3-Methyl-2-oxobutanoic acid + H2O (R04441, EC 4.2.1.9). Catalysed by dihydroxy-acid dehydratase: ilvD (DM76_2014).
5. 3-Methyl-2-oxobutanoic acid => L-Valine. L-Valine + 2-Oxoglutarate <=> 3-Methyl-2-oxobutanoic acid + L-Glutamate (R01214, EC 2.6.1.42). Catalysed by branched-chain amino acid aminotransferase: ilvE (DM76_1665).
6. New starting compound: 2-Oxobutanoate => (S)-2-Aceto-2-hydroxybutanoate. Pyruvate + 2-Oxobutanoate <=> (S)-2-Aceto-2-hydroxybutanoate + CO2 (R08648, EC 2.2.1.6). Catalysed by acetolactate synthase I/II/III large subunit: DM76_1097, ilvB, DM76_4202, DM76_4892; acetolactate synthase I/III small subunit: ilvN.
7. (S)-2-Aceto-2-hydroxybutanoate <=> (R)-3-Hydroxy-3-methyl-2-oxopentanoate (R05069, EC 1.1.1.86). Catalysed by ketol-acid reductoisomerase: ilvC.
8. (R)-3-Hydroxy-3-methyl-2-oxopentanoate <=> (R)-2,3-Dihydroxy-3-methylpentanoate. (R)-2,3-Dihydroxy-3-methylpentanoate + NADP+ <=> (R)-3-Hydroxy-3-methyl-2-oxopentanoate + NADPH + H+ (R05068, EC 1.1.1.86). Catalysed by ketol-acid reductoisomerase: ilvC.
9. (R)-2,3-Dihydroxy-3-methylpentanoate => (S)-3-Methyl-2-oxopentanoic acid. (R)-2,3-Dihydroxy-3-methylpentanoate <=> (S)-3-Methyl-2-oxopentanoic acid + H2O (R05070, EC 4.2.1.9). Catalysed by dihydroxy-acid dehydratase: ilvD.
10. (S)-3-Methyl-2-oxopentanoic acid => L-Isoleucine. L-Isoleucine + 2-Oxoglutarate <=> (S)-3-Methyl-2-oxopentanoic acid + L-Glutamate (R02199, EC 2.6.1.42). Catalysed by branched-chain amino acid aminotransferase: ilvE.

## Reaction sequence 2
1. 3-Methyl-2-oxobutanoic acid + Acetyl-CoA => alpha-Isopropylmalate. alpha-Isopropylmalate + CoA <=> Acetyl-CoA + 3-Methyl-2-oxobutanoic acid + H2O (R01213, EC 2.3.3.13). Catalysed by 2-isopropylmalate synthase: leuA (DM76_1038), DM76_2581.
2. alpha-Isopropylmalate <=> (2R,3S)-3-Isopropylmalate. alpha-Isopropylmalate <=> 2-Isopropylmaleate + H2O (R03968, EC 4.2.1.33). Catalysed by 3-isopropylmalate/(R)-2-methylmalate dehydratase large subunit: leuC (DM76_4005); 3-isopropylmalate/(R)-2-methylmalate dehydratase small subunit: leuD (DM76_4003). Then: (2R,3S)-3-Isopropylmalate <=> 2-Isopropylmaleate + H2O (R04001, EC 4.2.1.33). Catalysed by 3-isopropylmalate/(R)-2-methylmalate dehydratase large subunit: leuC; 3-isopropylmalate/(R)-2-methylmalate dehydratase small subunit: leuD.
3. (2R,3S)-3-Isopropylmalate => 4-Methyl-2-oxopentanoate. (2R,3S)-3-Isopropylmalate + NAD+ <=> (2S)-2-Isopropyl-3-oxosuccinate + NADH + H+ (R04426, EC 1.1.1.85). Catalysed by 3-isopropylmalate dehydrogenase: leuB (DM76_4002). Then: 4-Methyl-2-oxopentanoate + CO2 <=> (2S)-2-Isopropyl-3-oxosuccinate (R01652). Non-enzymatic.

## Reaction sequence 3 (genes listed for only part of it)
1. Pyruvate => (R)-2-Methylmalate. Reaction R07399. No gene is listed for this step.
2. (R)-2-Methylmalate => 2-Methylmaleate. (R)-2-Methylmalate <=> 2-Methylmaleate + H2O (R03896, EC 4.2.1.35). Catalysed by 3-isopropylmalate/(R)-2-methylmalate dehydratase large subunit: leuC; 3-isopropylmalate/(R)-2-methylmalate dehydratase small subunit: leuD.
3. 2-Methylmaleate => D-erythro-3-Methylmalate. 2-Methylmaleate + H2O <=> D-erythro-3-Methylmalate (R03898, EC 4.2.1.35). Catalysed by 3-isopropylmalate/(R)-2-methylmalate dehydratase large subunit: leuC; 3-isopropylmalate/(R)-2-methylmalate dehydratase small subunit: leuD.
4. D-erythro-3-Methylmalate => 2-Oxobutanoate. 2-Oxobutanoate + CO2 + NADH + H+ <=> D-erythro-3-Methylmalate + NAD+ (R00994, EC 1.1.1.85). Catalysed by 3-isopropylmalate dehydrogenase: leuB.

## Further reactions
* L-Threonine => 2-Oxobutanoate. L-Threonine <=> 2-Oxobutanoate + Ammonia (R00996, EC 4.3.1.19). Catalysed by threonine dehydratase: psdht (DM76_127), ilvA (DM76_1564).
* 3-Methyl-2-oxobutanoic acid <=> L-Valine. L-Valine + Pyruvate <=> 3-Methyl-2-oxobutanoic acid + L-Alanine (R01215, EC 2.6.1.66). Catalysed by alanine-synthesizing transaminase: DM76_3.
* L-Leucine <=> 4-Methyl-2-oxopentanoate. L-Leucine + 2-Oxoglutarate <=> 4-Methyl-2-oxopentanoate + L-Glutamate (R01090, EC 2.6.1.42). Catalysed by branched-chain amino acid aminotransferase: ilvE.

## Compounds on the reference map, across all species
Pyruvate; Acetyl-CoA; 2-Oxobutanoate; L-Leucine; 3-Methyl-2-oxobutanoic acid; L-Valine; L-Threonine; 4-Methyl-2-oxopentanoate; L-Isoleucine; (S)-3-Methyl-2-oxopentanoic acid; 2-Methylmaleate; alpha-Isopropylmalate; (R)-2-Methylmalate; 2-Isopropylmaleate; 3-Hydroxy-3-methyl-2-oxobutanoic acid; (2S)-2-Isopropyl-3-oxosuccinate; (R)-2,3-Dihydroxy-3-methylbutanoate; (2R,3S)-3-Isopropylmalate; (S)-2-Aceto-2-hydroxybutanoate; (R)-2,3-Dihydroxy-3-methylpentanoate; (S)-2-Acetolactate; D-erythro-3-Methylmalate; (R)-3-Hydroxy-3-methyl-2-oxopentanoate

The pathway described above: Valine, leucine and isoleucine biosynthesis - Burkholderia mallei BMQ
KEGG pathway bmaq00290
Class: Metabolism > Amino acid metabolism

## Modules complete in this genome
* Valine/isoleucine biosynthesis, pyruvate => valine / 2-oxobutanoate => isoleucine (M00019)
* Isoleucine biosynthesis, threonine => 2-oxobutanoate => isoleucine (M00570)
* Leucine biosynthesis, 2-oxoisovalerate => 2-oxoisocaproate (M00432)

## Related pathways
* Glycine, serine and threonine metabolism; Valine, leucine and isoleucine degradation; Pyruvate metabolism
